Glutamate metabolism in Salmonella enterica subsp enterica serovar Enteritidis str SE15 1
Subsystem of AGORA2 Salmonella enterica subsp enterica serovar Enteritidis str SE15 1, a genome-scale metabolic model of Salmonella enterica subsp enterica serovar Enteritidis str SE15 1, version 2.01. It holds 12 reactions and 19 genes.

1. D-Glutamate hydro-lyase (cyclizing) (GLUHL)
   D-Glutamate ⇌ 5-Oxo-D-proline + H2O  (cytosol)
   Genes: SEEE151_RS42900

2. glutamate racemase (GLUR), EC 5.1.1.3
   D-Glutamate ⇌ L-glutamate  (cytosol)
   Genes: 925126.3.711.peg

3. L-Alanine Transaminase (ALATA_L), EC 2.6.1.2
   2-Oxoglutarate + L-alanine ⇌ L-glutamate + Pyruvate  (cytosol)
   Genes: 925126.3.313.peg

4. ATP:L-glutamate 1-phosphotransferase (G1PT)
   ATP + L-glutamate + H+ ⇌ ADP + L-Glutamyl 1-phosphate  (cytosol)
   Genes: SEEE151_RS31595 or WP_000111274.1

5. Glutamine Synthetase (GLNS), EC 6.3.1.2
   ATP + L-glutamate + Ammonium → ADP + L-glutamine + H+ + phosphate  (cytosol)
   Genes: 925126.3.851_18.peg

6. glutaminase (GLUN), EC 1.4.1.13, 1.4.7.1, 3.5.1.2, 3.5.1.38, 4.3.3.6, 6.3.4.2, 6.3.5.2, 6.3.5.4, 6.3.5.5
   L-glutamine + H2O → L-glutamate + Ammonium  (cytosol)
   Genes: 925126.3.77.peg

7. Glutamate Decarboxylase (GLUDC), EC 4.1.1.15
   L-glutamate + H+ → 4-Aminobutanoate + CO2  (cytosol)
   Genes: WP_001278580.1 or WP_000978691.1

8. 4-aminobutyrate transaminase (ABTA), EC 2.6.1.19
   4-Aminobutanoate + 2-Oxoglutarate → L-glutamate + Succinic semialdehyde  (cytosol)
   Genes: SEEE151_RS43355

9. L-Glutamate:NADP+ oxidoreductase (transaminating) (GLUOX), EC 1.4.1.13
   2 L-glutamate + NADP+ ⇌ 2-Oxoglutarate + L-glutamine + H+ + NADPH  (cytosol)
   Genes: (SEEE151_RS26535 or SEEE151_RS36765 or SEEE151_RS42955) and SEEE151_RS26530

10. glutamate synthase (NADH2) (GLUSx), EC 1.4.1.13
   2-Oxoglutarate + L-glutamine + H+ + NADH → 2 L-glutamate + NAD+  (cytosol)
   Genes: 925126.3.2737_2.peg or 925126.3.558_1.peg or 925126.3.559_2.peg

11. 1-pyrroline-5-carboxylate dehydrogenase (P5CD), EC 1.5.1.12
   1-Pyrroline-5-carboxylate + 2 H2O + NAD+ → L-glutamate + H+ + NADH  (cytosol)
   Genes: SEEE151_RS42120 or SEEE151_RS32555

12. 1-pyrroline-5-carboxylate dehydrogenase (PUTA3), EC 1.5.1.12
   L-Glutamate 5-semialdehyde + H2O + NAD+ → L-glutamate + 2 H+ + NADH  (cytosol)
   Genes: SEEE151_RS32555 or SEEE151_RS42120

Genes: SEEE151_RS43355, 925126.3.313.peg, SEEE151_RS31595, WP_000111274.1, 925126.3.851_18.peg, WP_001278580.1, WP_000978691.1, SEEE151_RS42900, 925126.3.77.peg, SEEE151_RS26535, SEEE151_RS36765, SEEE151_RS42955, SEEE151_RS26530, 925126.3.711.peg, 925126.3.2737_2.peg, 925126.3.558_1.peg, 925126.3.559_2.peg, SEEE151_RS42120, SEEE151_RS32555